Valine, leucine, and isoleucine metabolism in Salmonella enterica subsp enterica serovar Agona str 06 O 05
Subsystem of AGORA2 Salmonella enterica subsp enterica serovar Agona str 06 O 05, a genome-scale metabolic model of Salmonella enterica subsp enterica serovar Agona str 06 O 05, version 2.01. It holds 35 reactions and 39 genes.

1. acyl-CoA dehydrogenase (Isobutiryl-CoA) (ACOADH2), EC 1.3.8.1
   2 isobutyryl-CoA(4-) + O2 → 2 2-Methylprop-2-enoyl-CoA + 2 H2O  (cytosol)
   Genes: SA06_RS25850

2. (2S)-alpha-Leucine 2,3-aminomutase (ALAM)
   L-leucine ⇌ (3R)-beta-Leucine  (cytosol)
   Genes: SA06_RS12140

3. dihydroxy-acid dehydratase (2,3-dihydroxy-3-methylbutanoate) (DHAD1), EC 4.2.1.9
   (R)-2,3-Dihydroxy-3-methylbutanoate → 3-methyl-2-oxobutanoate + H2O  (cytosol)
   Genes: 1265642.3.3983.peg

4. 3-methyl-2-oxobutanoate synthase (3MOBS), EC 2.3.3.13, 4.1.3.12
   3-Carboxy-3-hydroxy-4-methylpentanoate + CoA + H+ ⇌ 3-methyl-2-oxobutanoate + Acetyl-CoA + H2O  (cytosol)
   Genes: 1265642.3.395.peg

5. Valine Transaminase (VALTA), EC 2.6.1.42, 2.6.1.6
   2-Oxoglutarate + L-valine ⇌ 3-methyl-2-oxobutanoate + L-glutamate  (cytosol)
   Genes: 1265642.3.3982_18.peg

6. Valine-pyruvate aminotransferase, reversible (VPAMTr), EC 2.6.1.66
   Pyruvate + L-valine ⇌ 3-methyl-2-oxobutanoate + L-alanine  (cytosol)
   Genes: 1265642.3.877.peg

7. Isoleucine Transaminase (ILETA), EC 2.6.1.42
   2-Oxoglutarate + L-isoleucine ⇌ 3-methyl-2-oxopentanoate + L-glutamate  (cytosol)
   Genes: 1265642.3.3982_18.peg

8. 2-oxoisovalerate dehydrogenase (acylating; 3-methyl-2-oxopentanoate) (OIVD3), EC 1.2.1.25
   3-methyl-2-oxopentanoate + CoA + NAD+ → 2-methylbutanoyl-CoA(4-) + CO2 + NADH  (cytosol)

9. (S)-2-methylbutanoyl-CoA:oxygen 2,3-oxidoreductase (ACOAD20), EC 1.3.8.1
   2 2-methylbutanoyl-CoA(4-) + O2 → 2 2-methylcrotonoyl-CoA(4-) + 2 H2O  (cytosol)
   Genes: SA06_RS25850

10. Leucine Transaminase (LEUTA), EC 2.6.1.42, 2.6.1.6, 2.6.1.67
   2-Oxoglutarate + L-leucine ⇌ 4-methyl-2-oxopentanoate + L-glutamate  (cytosol)
   Genes: 1265642.3.3982_18.peg

11. 2-oxoisovalerate dehydrogenase (acylating; 4-methyl-2-oxopentaoate) (OIVD1r), EC 1.2.1.25
   4-methyl-2-oxopentanoate + CoA + NAD+ ⇌ CO2 + Isovaleryl-CoA + NADH  (cytosol)

12. 3 hydroxyisobutyrate dehydrogenase (HIBD), EC 1.1.1.31
   3-hydroxy-2-methylpropanoate + NAD+ → 2-methyl-3-oxopropanoate + H+ + NADH  (cytosol)
   Genes: SA06_RS20320 or SA06_RS25415

13. methylmalonate-semialdehyde dehydrogenase (MMSAD1), EC 1.2.1.27
   2-methyl-3-oxopropanoate + CoA + NAD+ → CO2 + NADH + Propanoyl-CoA  (cytosol)
   Genes: SA06_RS27325

14. (2R,3S)-3-methylmalate:NAD+ oxidoreductase (IPMD2)
   D-erythro-3-Methylmalate + NAD+ → 2-Oxobutanoate + CO2 + NADH  (cytosol)
   Genes: 1265642.3.394.peg

15. (S)-2-Aceto-2-hydroxybutanoate pyruvate-lyase (carboxylating) (ACHBPL), EC 2.2.1.6
   2-Oxobutanoate + Hydroxy ethyl Thiamin diphosphate ⇌ (S)-2-Aceto-2-hydroxybutanoate + Thiamine diphosphate  (cytosol)
   Genes: 1265642.3.3447_7.peg or 1265642.3.3448_6.peg or 1265642.3.397_6.peg or 1265642.3.398_7.peg or 1265642.3.3980_6.peg or 1265642.3.3981_7.peg

16. (S)-2-Aceto-2-hydroxybutanoate isomerase (2AHBUTI), EC 1.1.1.86, 5.4.99.3
   (S)-2-Aceto-2-hydroxybutanoate ⇌ (R)-3-Hydroxy-3-methyl-2-oxopentanoate  (cytosol)
   Genes: (SA06_RS25085 or WP_000024941.1) or (WP_000024941.1 or SA06_RS25085)

17. (R)-2,3-Dihydroxy-3-methylpentanoate:NADP+ oxidoreductase (23DHMPO), EC 1.1.1.86
   (R)-2,3-Dihydroxy-3-methylpentanoate + NADP+ ⇌ (R)-3-Hydroxy-3-methyl-2-oxopentanoate + H+ + NADPH  (cytosol)
   Genes: (WP_000024941.1 or SA06_RS25085) or (WP_000024941.1 or SA06_RS25085)

18. ketol-acid reductoisomerase (2-Acetolactate) (KARA2), EC 1.1.1.86
   (S)-2-Aceto-2-hydroxybutanoate + H+ + NADPH ⇌ (R)-2,3-Dihydroxy-3-methylpentanoate + NADP+  (cytosol)
   Genes: 1265642.3.3988.peg

19. Dihydroxy-acid dehydratase (2,3-dihydroxy-3-methylpentanoate) (DHAD2), EC 4.2.1.9
   (R)-2,3-Dihydroxy-3-methylpentanoate → 3-methyl-2-oxopentanoate + H2O  (cytosol)
   Genes: 1265642.3.3983.peg

20. pyruvatethiamin diphosphate acetaldehydetransferase (ACLS_a), EC 2.2.1.6
   H+ + Pyruvate + Thiamine diphosphate → CO2 + Hydroxy ethyl Thiamin diphosphate  (cytosol)
   Genes: SA06_RS20235 or ((SA06_RS25045 or SA06_RS22795 or SA06_RS08970) and (SA06_RS25050 or WP_001563086.1 or SA06_RS08975 or SA06_RS22790)) or SA06_RS09160 or WP_000168438.1 or SA06_RS20235

21. 2-Acetolactate pyruvate-lyase (carboxylating) (ACLS_b), EC 2.2.1.6
   (S)-2-Acetolactate + Thiamine diphosphate ⇌ Hydroxy ethyl Thiamin diphosphate + Pyruvate  (cytosol)
   Genes: 1265642.3.3447_7.peg or 1265642.3.3448_6.peg or 1265642.3.397_6.peg or 1265642.3.398_7.peg or 1265642.3.3980_6.peg or 1265642.3.3981_7.peg

22. acetolactate synthase (ACLS), EC 2.2.1.6
   H+ + 2 Pyruvate → (S)-2-Acetolactate + CO2  (cytosol)
   Genes: WP_000168438.1

23. (S)-2-Acetolactate isomerase (ALACI), EC 5.4.99.3, 1.1.1.86
   (S)-2-Acetolactate ⇌ 2-Oxo-3-hydroxyisovalerate  (cytosol)
   Genes: 1265642.3.3988.peg

24. ketol-acid reductoisomerase (2,3-dihydroxy-3-methylbutanoate) (KARA3), EC 1.1.1.86
   (R)-2,3-Dihydroxy-3-methylbutanoate + NADP+ ⇌ 2-Oxo-3-hydroxyisovalerate + H+ + NADPH  (cytosol)
   Genes: 1265642.3.3988.peg

25. ketol-acid reductoisomerase (2,3-dihydroxy-3-methylbutanoate) (KARA1), EC 1.1.1.86
   (R)-2,3-Dihydroxy-3-methylbutanoate + NADP+ ⇌ (S)-2-Acetolactate + H+ + NADPH  (cytosol)
   Genes: 1265642.3.3988.peg

26. Lipoamide synthase (LPAMS), EC 1.2.4.1
   S-Acetyldihydrolipoamide + Thiamine diphosphate → Hydroxy ethyl Thiamin diphosphate + lipoamide  (cytosol)
   Genes: SA06_RS09160

27. 3-isopropylmalate dehydrogenase (EC 1.1.1.85) (IPMDr)
   3-Carboxy-2-hydroxy-4-methylpentanoate + NAD+ ⇌ 3-Carboxy-4-methyl-2-oxopentanoate + H+ + NADH  (cytosol)
   Genes: 1265642.3.394.peg

28. 2-Oxo-4-methyl-3-carboxypentanoate decarboxylation (OMCDC), EC 1.1.1.85
   3-Carboxy-4-methyl-2-oxopentanoate + H+ → 4-methyl-2-oxopentanoate + CO2  (cytosol)

29. 3-isopropylmalate dehydratase (IPPMIa), EC 4.2.1.33
   3-Carboxy-2-hydroxy-4-methylpentanoate ⇌ 2-Isopropylmaleate + H2O  (cytosol)
   Genes: 1265642.3.2045_16.peg or 1265642.3.2046_15.peg or 1265642.3.392_16.peg or 1265642.3.393_15.peg

30. 2-isopropylmalate hydratase (IPPMIb), EC 4.2.1.33
   2-Isopropylmaleate + H2O ⇌ 3-Carboxy-3-hydroxy-4-methylpentanoate  (cytosol)
   Genes: 1265642.3.2045_16.peg or 1265642.3.2046_15.peg or 1265642.3.392_16.peg or 1265642.3.393_15.peg

31. 2-Methylacetyl-CoA thiolase (MACCOAT), EC 2.3.1.16
   2-methylacetoacetyl-CoA(4-) + CoA → Acetyl-CoA + Propanoyl-CoA  (cytosol)
   Genes: SA06_RS25410 or SA06_RS20315 or WP_000438781.1 or WP_001248128.1

32. (2R,3S)-2-methylmalyl-CoA hydro-lyase (2-methylfumaryl-CoA-forming) (MMCOAHL)
   L-erythro-3-Methylmalyl-CoA ⇌ H2O + H+ + Mesaconyl-CoA  (cytosol)
   Genes: SA06_RS25415 or SA06_RS20320

33. methylmalonate-semialdehyde dehydrogenase (propanol) (MMSAD2), EC 1.2.1.27
   CoA + NAD+ + Propanal → H+ + NADH + Propanoyl-CoA  (cytosol)
   Genes: SA06_RS19890

34. methylmalonate-semialdehyde dehydrogenase (malonic semialdehyde) (MMSAD3), EC 1.2.1.27
   CoA + 3-oxopropanoate + NAD+ → Acetyl-CoA + CO2 + NADH  (cytosol)
   Genes: SA06_RS27325

35. L-Valine carboxy-lyase (VALCL)
   H+ + L-valine ⇌ CO2 + Isobutylamine  (cytosol)
   Genes: WP_000992186.1

Genes: WP_000024941.1, SA06_RS25085, 1265642.3.395.peg, 1265642.3.3447_7.peg, 1265642.3.3448_6.peg, 1265642.3.397_6.peg, 1265642.3.398_7.peg, 1265642.3.3980_6.peg, 1265642.3.3981_7.peg, WP_000168438.1, SA06_RS20235, SA06_RS25045, SA06_RS22795, SA06_RS08970, SA06_RS25050, WP_001563086.1, SA06_RS08975, SA06_RS22790, SA06_RS09160, SA06_RS25850, 1265642.3.3988.peg, SA06_RS12140, 1265642.3.3983.peg, SA06_RS20320, SA06_RS25415, 1265642.3.3982_18.peg, 1265642.3.394.peg, 1265642.3.2045_16.peg, 1265642.3.2046_15.peg, 1265642.3.392_16.peg, 1265642.3.393_15.peg, SA06_RS25410, SA06_RS20315, WP_000438781.1, WP_001248128.1, SA06_RS27325, SA06_RS19890, WP_000992186.1, 1265642.3.877.peg